target_model_Cluster19_t1pks (kaist-sbml/gem): Histidine Metabolism
Organism: an organism or community that the file does not name
13 reactions and 18 genes.

reaction | equation | compartment | EC | gene rule | PMID
phosphoribosylpyrophosphate synthetase | alpha-D-Ribose 5-phosphate + ATP <-> AMP + H+ + 5-Phospho-alpha-D-ribose 1-diphosphate | cytoplasm | 2.7.6.1 | SAP1_RS38355 or SAP1_RS18470 | -
ATP phosphoribosyltransferase | ATP + 5-Phospho-alpha-D-ribose 1-diphosphate -> Diphosphate + 1-(5-Phosphoribosyl)-ATP | cytoplasm | 2.4.2.17 | SAP1_RS35585 | -
phosphoribosyl-ATP pyrophosphatase | H2O + 1-(5-Phosphoribosyl)-ATP -> H+ + 1-(5-Phosphoribosyl)-AMP + Diphosphate | cytoplasm | 3.6.1.31 | SAP1_RS35580 | -
phosphoribosyl-AMP cyclohydrolase | 1-(5-Phosphoribosyl)-AMP + H2O -> 1-(5-Phosphoribosyl)-5-[(5-phosphoribosylamino)methylideneamino]imidazole-4-carboxamide | cytoplasm | 3.5.4.19 | SAP1_RS31855 | -
1-(5-phosphoribosyl)-5-[(5-phosphoribosylamino)methylideneamino)imidazole-4-carboxamide isomerase (irreversible) | 1-(5-Phosphoribosyl)-5-[(5-phosphoribosylamino)methylideneamino]imidazole-4-carboxamide -> 5-[(5-phospho-1-deoxyribulos-1-ylamino)methylideneamino]-1-(5-phosphoribosyl)imidazole-4-carboxamide | cytoplasm | - | SAP1_RS31795 | -
Imidazole-glycerol-3-phosphate synthase | 5-[(5-phospho-1-deoxyribulos-1-ylamino)methylideneamino]-1-(5-phosphoribosyl)imidazole-4-carboxamide + L-Glutamine -> D-erythro-1-(Imidazol-4-yl)glycerol 3-phosphate + H+ + 5-Amino-1-(5-Phospho-D-ribosyl)imidazole-4-carboxamide + L-Glutamate | cytoplasm | 2.4.2.-, 4.1.3.-, 4.3.2. | SAP1_RS31805 and SAP1_RS31790 | -
imidazoleglycerol-phosphate dehydratase | D-erythro-1-(Imidazol-4-yl)glycerol 3-phosphate -> H2O + 3-(Imidazol-4-yl)-2-oxopropyl phosphate | cytoplasm | 4.2.1.19 | SAP1_RS31780 | -
histidinol-phosphate transaminase | L-Glutamate + 3-(Imidazol-4-yl)-2-oxopropyl phosphate -> 2-Oxoglutarate + L-Histidinol phosphate | cytoplasm | 2.6.1.9 | SAP1_RS33020 or SAP1_RS07370 or SAP1_RS22110 or SAP1_RS31775 | -
histidinol-phosphatase | L-Histidinol phosphate + H2O -> Phosphate + L-Histidinol | cytoplasm | 3.1.3.15 | SAP1_RS15885 | -
histidinol dehydrogenase | H2O + L-Histidinol + 2 Nicotinamide adenine dinucleotide -> 3 H+ + L-Histidine + 2 Nicotinamide adenine dinucleotide - reduced | cytoplasm | 1.1.1.23 | SAP1_RS31770 | -
histidase | L-Histidine -> Ammonium + Urocanate | cytoplasm | - | SAP1_RS17275 | -
urocanase | H2O + Urocanate -> 4-Imidazolone-5-propanoate | cytoplasm | 4.2.1.49 | SAP1_RS18130 | -
imidazolonepropionase | 4-Imidazolone-5-propanoate + H2O -> N-Formimidoyl-L-glutamate + H+ | cytoplasm | 3.5.2, 3.5.2.7 | SAP1_RS18115 | -

Genes: SAP1_RS35585, SAP1_RS17275, SAP1_RS31770, SAP1_RS15885, SAP1_RS33020, SAP1_RS07370, SAP1_RS22110, SAP1_RS31775, SAP1_RS31805, SAP1_RS31790, SAP1_RS31780, SAP1_RS18115, SAP1_RS31855, SAP1_RS35580, SAP1_RS31795, SAP1_RS38355, SAP1_RS18470, SAP1_RS18130